unknown_taxon_SEED_model (freiburgermsu/CommScores): Tryptophan metabolism
Organism: an organism or community that the file does not name
3 reactions and 6 genes.
The model file names no subsystems; reactions are grouped by the subsystem or pathway that their identifiers have in BiGG, VMH, KEGG or MetaCyc, so a group may be only a fragment of its pathway.

1. L tryptophan indole lyase deaminating pyruvate forming (rxn00473_c0), EC 4.1.99.1
   H2O + L-Tryptophan => NH3 + Pyruvate + indol  (cytosol)
   Genes: EL_S16_assembly.RAST.CDS.2304 or EL_S16_assembly.RAST.CDS.2304_mRNA

2. Indole-3-acetamide amidohydrolase (rxn02222_c0), EC 3.5.1.4
   H2O + Indole-3-acetamide => NH3 + Indoleacetate  (cytosol)
   Genes: EL_S16_assembly.RAST.CDS.3470 or EL_S16_assembly.RAST.CDS.3470_mRNA or EL_S16_assembly.RAST.CDS.4008 or EL_S16_assembly.RAST.CDS.4008_mRNA

3. rxn02989 (rxn02989_c0)
   2-Amino-3-carboxymuconate semialdehyde => H2O + Quinolinate  (cytosol)
   Genes: unknown gene

Genes: EL_S16_assembly.RAST.CDS.2304, EL_S16_assembly.RAST.CDS.2304_mRNA, EL_S16_assembly.RAST.CDS.3470, EL_S16_assembly.RAST.CDS.3470_mRNA, EL_S16_assembly.RAST.CDS.4008, EL_S16_assembly.RAST.CDS.4008_mRNA